One subsystem of AGORA2 Helicobacter pylori B38, a genome-scale metabolic model of Helicobacter pylori B38, version 2.01: 4 reactions and 2 genes.
Reactions are grouped by the subsystem they have in other AGORA2 strains.

1. GTP:alpha-D-glucose-1-phosphate guanylyltransferase
   D-Glucose 1-phosphate + GTP + H+ → GDP-glucose + Diphosphate  (cytoplasm)
   Genes: HELPY_RS01160

2. Glucose-1-Phosphate Thymidylyltransferase, EC 2.7.7.24
   dTTP + D-Glucose 1-phosphate + H+ → dTDP-glucose(2-) + Diphosphate  (cytoplasm)

3. DTDPglucose 4, 6-Dehydratase, EC 4.2.1.46
   dTDP-glucose(2-) → dTDP-4-dehydro-6-deoxy-alpha-D-glucose(2-) + H2O  (cytoplasm)

4. UDP-4-amino-4-deoxy-L-arabinose--oxoglutarate aminotransferase
   L-glutamate + UDP-4-ketopentose ⇌ 2-Oxoglutarate + UDP-4-amino-4-deoxy-L-arabinose  (cytoplasm)
   Genes: WP_000657278.1

Subsystem: Nucleotide sugar metabolism